# Riboflavin metabolism - Staphylococcus aureus subsp. aureus ST228/16125 (MRSA)
KEGG pathway sauw00740
Organism: Staphylococcus aureus subsp. aureus ST228/16125 (MRSA) (Prokaryotes > Bacteria > Bacilli > Staphylococcus)
The steps and any description are KEGG's general ones. This genome's genes are matched to them by orthology.
Class: Metabolism > Metabolism of cofactors and vitamins

## Riboflavin biosynthesis, plants and bacteria, GTP => riboflavin/FMN/FAD (module M00125, partly present)
(1) GTP => 2,5-Diamino-6-(5-phospho-D-ribosylamino)pyrimidin-4(3H)-one. GTP + 4 H2O <=> Formate + 2,5-Diamino-6-(5-phospho-D-ribosylamino)pyrimidin-4(3H)-one + 2 Orthophosphate (R00425, EC 3.5.4.25). Catalysed by 3,4-dihydroxy 2-butanone 4-phosphate synthase / GTP cyclohydrolase II: ribBA (SAI5S5_1012950).
(2) 2,5-Diamino-6-(5-phospho-D-ribosylamino)pyrimidin-4(3H)-one => 5-Amino-6-(5'-phosphoribosylamino)uracil. 2,5-Diamino-6-(5-phospho-D-ribosylamino)pyrimidin-4(3H)-one + H2O <=> 5-Amino-6-(5'-phosphoribosylamino)uracil + Ammonia (R03459, EC 3.5.4.26). Catalysed by diaminohydroxyphosphoribosylaminopyrimidine deaminase / 5-amino-6-(5-phosphoribosylamino)uracil reductase: SAI5S5_1012970.
(3) 5-Amino-6-(5'-phosphoribosylamino)uracil => 5-Amino-6-(5'-phospho-D-ribitylamino)uracil. 5-Amino-6-(5'-phospho-D-ribitylamino)uracil + NADP+ <=> 5-Amino-6-(5'-phosphoribosylamino)uracil + NADPH + H+ (R03458, EC 1.1.1.193). Catalysed by diaminohydroxyphosphoribosylaminopyrimidine deaminase / 5-amino-6-(5-phosphoribosylamino)uracil reductase: SAI5S5_1012970.
(4) 5-Amino-6-(5'-phospho-D-ribitylamino)uracil => 5-Amino-6-(1-D-ribitylamino)uracil. 5-Amino-6-(5'-phospho-D-ribitylamino)uracil + H2O <=> 5-Amino-6-(1-D-ribitylamino)uracil + Orthophosphate (R07280, EC 3.1.3.104). Catalysed by 5-amino-6-(5-phospho-D-ribitylamino)uracil phosphatase: SAI5S5_1006780.
(5) New starting compound: D-Ribulose 5-phosphate => L-3,4-Dihydroxybutan-2-one 4-phosphate. D-Ribulose 5-phosphate <=> L-3,4-Dihydroxybutan-2-one 4-phosphate + Formate (R07281, EC 4.1.99.12). Catalysed by 3,4-dihydroxy 2-butanone 4-phosphate synthase / GTP cyclohydrolase II: ribBA.
(6) 5-Amino-6-(1-D-ribitylamino)uracil + L-3,4-Dihydroxybutan-2-one 4-phosphate => 6,7-Dimethyl-8-(D-ribityl)lumazine. Reaction R04457. No gene is listed for this step.
(7) 6,7-Dimethyl-8-(D-ribityl)lumazine => Riboflavin. 2 6,7-Dimethyl-8-(D-ribityl)lumazine <=> Riboflavin + 5-Amino-6-(1-D-ribitylamino)uracil (R00066, EC 2.5.1.9). Catalysed by riboflavin synthase: ribB (SAI5S5_1012960).
(8) Riboflavin => FMN. ATP + Riboflavin <=> ADP + FMN (R00549, EC 2.7.1.26). Catalysed by riboflavin kinase / FMN adenylyltransferase: ribC (SAI5S5_1009100).
(9) FMN => FAD. ATP + FMN <=> Diphosphate + FAD (R00161, EC 2.7.7.2). Catalysed by riboflavin kinase / FMN adenylyltransferase: ribC.

## Further reactions
FMN => Reduced FMN. Reduced FMN + NADP+ <=> FMN + NADPH + H+ (R05706, EC 1.5.1.38). Catalysed by FMN reductase: SAI5S5_1002590; FMN reductase (NADPH): SAI5S5_1002880.
Dimethylallyl diphosphate => Dimethylallyl phosphate. Dimethylallyl diphosphate + H2O <=> Dimethylallyl phosphate + Orthophosphate (R12896, EC 3.6.1.-). Catalysed by ADP-ribose diphosphatase: SAI5S5_1010850.
Prenol => Dimethylallyl phosphate. Prenol + ATP <=> Dimethylallyl phosphate + ADP (R12897, EC 2.7.1.-). Catalysed by hydroxyethylthiazole kinase: thiM (SAI5S5_1015360).
